Drug metabolism - cytochrome P450 in Actinomyces urogenitalis
Subsystem of 103621.21 (emmamglass/ProbioticsAndWomensHealth), a genome-scale metabolic model of Actinomyces urogenitalis. It holds 3 reactions and 3 genes.
The model file names no subsystems; reactions are grouped by the subsystem or pathway that their identifiers have in BiGG, VMH, KEGG or MetaCyc, so a group may be only a fragment of its pathway.
Identifiers like blo:BL1090 are KEGG genes, often of other species, which seem to stand in for this genome's matching genes.

- 2-Phenyl-1,3-propanediol monocarbamate + NAD <-> 3-Carbamoyl-2-phenylpropionaldehyde + NADH + H+ in the cytosol. 2-phenyl-1,3-propanediol monocarbamate:NAD+ oxidoreductase (EC 1.1.1.1), encoded by blo:BL1090 or ret:RHE_CH00460 or sauo:BV401_09085.
- 4-Hydroxy-5-phenyltetrahydro-1,3-oxazin-2-one + NAD -> 5-Phenyl-1,3-oxazinane-2,4-dione + NADH + H+ in the cytosol. 4-hydroxy-5-phenyltetrahydro-1,3-oxazin-2-one:NAD+ oxidoreductase (EC 1.1.1.1), encoded by blo:BL1090 or ret:RHE_CH00460 or sauo:BV401_09085.
- Aldophosphamide + NADH + H+ <-> Alcophosphamide + NAD in the cytosol. alcophosphamide:NAD+ oxidoreductase (EC 1.1.1.1), encoded by blo:BL1090 or ret:RHE_CH00460 or sauo:BV401_09085.